S61_minglc_871_04-11-2021 (andreas-wagner-uzh/community-assembly-2022): Fructose and mannose metabolism
Organism: an organism or community that the file does not name
6 reactions.
The model file names no subsystems; reactions are grouped by the subsystem or pathway that their identifiers have in BiGG, VMH, KEGG or MetaCyc, so a group may be only a fragment of its pathway.

reaction | equation | compartment | EC | gene rule | PMID
R02731: 3.1.3.46-RXN | H2O + D-Fructose 2,6-bisphosphate => Phosphate + 6-O-phosphonato-beta-D-fructofuranose | cytosol | - | - | -
R01819: D-mannose-6-phosphate aldose-ketose-isomerase | man6p <=> 6-O-phosphonato-beta-D-fructofuranose | cytosol | - | - | -
R01787: alpha-D-Glucose:NADP+ 1-oxidoreductase | NADP + sbt-D <=> NADPH + H+ + ALPHA-D-GLUCOSE | cytosol | - | - | -
R00870: D-Mannitol:NADP+ 2-oxidoreductase | NADP + mnl <=> NADPH + H+ + fru | cytosol | - | - | -
R03774: L-Rhamnonate hydro-lyase | L-Rhamnonate <=> H2O + 2-Dehydro-3-deoxy-L-rhamnonate | cytosol | - | - | -
R02261: rxn01619 | 2-Dehydro-3-deoxy-L-rhamnonate <=> Pyruvate + lald-L | cytosol | - | - | -